One subsystem of 400673.7 (emmamglass/PATHGENN), a genome-scale metabolic model of Legionella pneumophila str. Corby: 21 reactions and 33 genes.
The model file names no subsystems; reactions are grouped by the subsystem or pathway that their identifiers have in BiGG, VMH, KEGG or MetaCyc, so a group may be only a fragment of its pathway.
Gene identifiers with a prefix, such as lpn:lpg1696, appear to be sequence matches in KEGG and can belong to other species.

reaction | equation | compartment | EC | gene rule | PMID
(S)-1-Pyrroline-5-Carboxylate:Nadp+ Oxidoreductase | 1-Pyrroline-5-carboxylate + 2 H2O + NADP ⇌ NADPH + L-Glutamate + H+ | cytosol | 1.5.1.12 | lpn:lpg1696 | -
Glucosamine--Fructose-6-Phosphate Aminotransferase (Isomerizing) | L-Glutamine + D-fructose-6-phosphate ⇌ L-Glutamate + D-Glucosamine phosphate | cytosol | 2.6.1.16 | lpc:LPC_3120 or bprl:CL2_10100 or red:roselon_00100 or cceu:CBR64_13700 or bav:BAV0087 | -
GOGAT | NADP + 2 L-Glutamate ⇌ NADPH + 2-Oxoglutarate + L-Glutamine + H+ | cytosol | 1.4.1.13 | cex:CSE_04160 | -
Glutamate Dehydrogenase 2 | H2O + NADP + L-Glutamate ⇌ NH3 + NADPH + 2-Oxoglutarate + H+ | cytosol | 1.4.1.3, 1.4.1.4 | cex:CSE_04160 or lpc:LPC_2234 | -
2-oxoglutarate-glutamate aminotransferase | L-Aspartate + 2-Oxoglutarate ⇌ L-Glutamate + Oxaloacetate | cytosol | 2.6.1.1 | lpc:LPC_0093 or lpc:LPC_1936 | -
1-Pyrroline-5-Carboxylate Dehydrogenase | 2 H2O + NAD + 1-Pyrroline-5-carboxylate ⇌ NADH + L-Glutamate + H+ | cytosol | 1.5.1.12 | lpn:lpg1696 | -
Glutamate-Ammonia Ligase | ATP + NH3 + L-Glutamate → ADP + Phosphate + L-Glutamine + H+ | cytosol | 6.3.1.2 | lpn:lpg1364 or lpc:LPC_1721 | -
GLUN | H2O + L-Glutamine → NH3 + L-Glutamate | cytosol | 3.5.1.2, 3.5.1.38, 6.3.5.4 | brad:BF49_6747 or metg:HT051_07645 or lpc:LPC_1507 or lpc:LPC_0319 or lpo:LPO_2901 or haxi:HAALTHF_04080n | -
ALT | 2-Oxoglutarate + L-Alanine ⇌ Pyruvate + L-Glutamate | cytosol | 2.6.1.2 | lhk:LHK_02491 | -
L-Alanine:NAD+ oxidoreductase (deaminating) | H2O + NAD + L-Alanine ⇌ NADH + NH3 + Pyruvate + H+ | cytosol | 1.4.1.1 | lph:LPV_1061 | -
L-Glutamate:NAD+ oxidoreductase (deaminating) | H2O + NAD + L-Glutamate ⇌ NADH + NH3 + 2-Oxoglutarate + H+ | cytosol | 1.4.1.2, 1.4.1.3, 1.4.1.4 | lpc:LPC_0322 or lpc:LPC_1006 | -
2-Oxoglutaramate amidohydrolase | 2-Oxoglutaramate + H2O ⇌ NH3 + 2-Oxoglutarate | cytosol | 3.5.1.-, 3.5.1.111, 3.5.1.3 | hgn:E6W36_08880 | -
Gaba Transaminase | 2-Oxoglutarate + GABA ⇌ L-Glutamate + 4-Oxobutanoate | cytosol | 2.6.1.19 | lpc:LPC_0315 | -
Succinate-Semialdehyde Dehydrogenase (Nad(P)+) | H2O + NADP + 4-Oxobutanoate ⇌ NADPH + Succinate + 2 H+ | cytosol | 1.2.1.16, 1.2.1.79 | lpa:lpa_02300 or mev:Metev_2231 | -
Succinate-semialdehyde dehydrogenase | H2O + NAD + 4-Oxobutanoate ⇌ NADH + Succinate + 2 H+ | cytosol | 1.2.1.16, 1.2.1.24 | lpa:lpa_02300 or mev:Metev_2231 | -
AS | H2O + ATP + L-Aspartate + L-Glutamine → L-Asparagine + PPi + AMP + L-Glutamate + 2 H+ | cytosol | 6.3.5.4 | lpc:LPC_3262 | -
ASNN | H2O + L-Asparagine → NH3 + L-Aspartate | cytosol | 3.5.1.1, 3.5.1.38 | lpc:LPC_3159 | -
L-ASPARTATE-OXIDASE-RXN | H2O + O2 + L-Aspartate → NH3 + H2O2 + Oxaloacetate | cytosol | 1.4.3.16, 1.4.3.2 | lpm:LP6_2202 | -
2-Oxosuccinamate amidohydrolase | 2-Oxosuccinamate + H2O ⇌ NH3 + Oxaloacetate | cytosol | 3.5.1.-, 3.5.1.3 | hgn:E6W36_08880 | -
ARGSS | ATP + L-Aspartate + Citrulline → PPi + AMP + 2 H+ + L-Argininosuccinate | cytosol | 6.3.4.5 | lpc:LPC_2852 | -
2-(Nomega-L-arginino)succinate arginine-lyase (fumarate-forming) | L-Argininosuccinate ⇌ L-Arginine + Fumarate | cytosol | 4.3.2.1 | sbf:JCM31447_02640 or sxi:SXIM_52650 or lpc:LPC_2851 | -

Genes: lpc:LPC_3120, bprl:CL2_10100, red:roselon_00100, cceu:CBR64_13700, bav:BAV0087, cex:CSE_04160, lpc:LPC_2234, brad:BF49_6747, metg:HT051_07645, lpc:LPC_1507, lpc:LPC_0319, lpo:LPO_2901, haxi:HAALTHF_04080n, sbf:JCM31447_02640, sxi:SXIM_52650, lpc:LPC_2851, lpc:LPC_0093, lpc:LPC_1936, lpn:lpg1696, lpn:lpg1364, lpc:LPC_1721, lpa:lpa_02300, mev:Metev_2231, lpc:LPC_3262, hgn:E6W36_08880, lpm:LP6_2202, lph:LPV_1061, lpc:LPC_3159, lhk:LHK_02491, lpc:LPC_0322, lpc:LPC_1006, lpc:LPC_0315, lpc:LPC_2852

Subsystem: Alanine, aspartate and glutamate metabolism